367737.6 (emmamglass/PATHGENN): Inositol phosphate metabolism
Organism: Aliarcobacter butzleri RM4018
3 reactions and 4 genes.
The model file names no subsystems; reactions are grouped by the subsystem or pathway that their identifiers have in BiGG, VMH, KEGG or MetaCyc, so a group may be only a fragment of its pathway.
Identifiers like abu:Abu_0443 are KEGG genes, often of other species, which seem to stand in for this genome's matching genes.

1. 1D-myo-Inositol 1-phosphate phosphohydrolase, EC 3.1.3.25
   Inositol 1-phosphate + H2O → L-Inositol + Phosphate  (cytosol)
   Genes: abu:Abu_0443 or abu:Abu_1825 or thet:F1847_01610

2. 1D-myo-Inositol 4-phosphate phosphohydrolase, EC 3.1.3.25
   Inositol 4-phosphate + H2O → Phosphate + L-Inositol  (cytosol)
   Genes: abu:Abu_0443 or abu:Abu_1825 or thet:F1847_01610

3. D-Chiro-Inositol:Nad+ Oxidoreductase, EC 1.1.1.18, 1.1.1.369
   (+)-chiro-inositol + NAD ⇌ (2R,3R,4S,5S,6R)-2,3,4,5,6-pentahydroxycyclohexanone + NADH + H+  (cytosol)
   Genes: tta:Theth_1086

Genes: abu:Abu_0443, abu:Abu_1825, thet:F1847_01610, tta:Theth_1086